One subsystem of SRR9220670.asm1 (Gibbons-Lab/2021_microbiome_course_data), a genome-scale metabolic model of an organism or community that the file does not name: 16 reactions and 12 genes.
The model file names no subsystems; reactions are grouped by the subsystem or pathway that their identifiers have in BiGG, VMH, KEGG or MetaCyc, so a group may be only a fragment of its pathway.

1. Phosphoribosylpyrophosphate synthetase, EC 2.7.6.1
   ATP + Alpha-D-Ribose 5-phosphate <=> AMP + H+ + 5-Phospho-alpha-D-ribose 1-diphosphate  (cytosol)
   Genes: k141_36_19

2. ATP phosphoribosyltransferase, EC 2.4.2.17
   ATP + 5-Phospho-alpha-D-ribose 1-diphosphate => Diphosphate + 1-(5-Phosphoribosyl)-ATP  (cytosol)
   Genes: k141_50_4

3. Phosphoribosyl-ATP pyrophosphatase, EC 3.6.1.31
   H2O + 1-(5-Phosphoribosyl)-ATP => H+ + Diphosphate + 1-(5-Phosphoribosyl)-AMP  (cytosol)
   Genes: k141_50_11 or k141_50_12 or k141_50_5

4. Phosphoribosyl-AMP cyclohydrolase, EC 3.5.4.19
   H2O + 1-(5-Phosphoribosyl)-AMP => 1-(5-Phosphoribosyl)-5-[(5-phosphoribosylamino)methylideneamino]imidazole-4-carboxamide  (cytosol)
   Genes: k141_50_11 or k141_50_5

5. 1-(5-phosphoribosyl)-5-[(5-phosphoribosylamino)methylideneamino)imidazole-4-carboxamide isomerase, EC 5.3.1.16
   1-(5-Phosphoribosyl)-5-[(5-phosphoribosylamino)methylideneamino]imidazole-4-carboxamide <=> 5-[(5-phospho-1-deoxyribulos-1-ylamino)methylideneamino]-1-(5-phosphoribosyl)imidazole-4-carboxamide  (cytosol)
   Genes: k141_50_9

6. Imidazole-glycerol-3-phosphate synthase, EC 2.4.2.-, 4.1.3.-
   L-Glutamine + 5-[(5-phospho-1-deoxyribulos-1-ylamino)methylideneamino]-1-(5-phosphoribosyl)imidazole-4-carboxamide => 5-Amino-1-(5-Phospho-D-ribosyl)imidazole-4-carboxamide + D-erythro-1-(Imidazol-4-yl)glycerol 3-phosphate + L-Glutamate + H+  (cytosol)
   Genes: k141_50_10 or k141_50_8 or (k141_50_10 and k141_50_8)

7. Imidazoleglycerol-phosphate dehydratase, EC 4.2.1.19
   D-erythro-1-(Imidazol-4-yl)glycerol 3-phosphate => H2O + 3-(Imidazol-4-yl)-2-oxopropyl phosphate  (cytosol)
   Genes: k141_50_7

8. Histidinol-phosphate transaminase, EC 2.6.1.9
   L-Glutamate + 3-(Imidazol-4-yl)-2-oxopropyl phosphate => 2-Oxoglutarate + L-Histidinol phosphate  (cytosol)
   Genes: k141_50_6 or k141_52_10

9. Histidinol-phosphatase, EC 3.1.3.15
   H2O + L-Histidinol phosphate => L-Histidinol + Phosphate  (cytosol)
   Genes: k141_50_7

10. Histidinol dehydrogenase, cytosol, EC 1.1.1.23
   H2O + L-Histidinol + 2 Nicotinamide adenine dinucleotide => 3 H+ + L-Histidine + 2 Nicotinamide adenine dinucleotide - reduced  (cytosol)
   Genes: k141_50_5

11. Histidase r, EC 4.3.1.3
   L-Histidine => Ammonium + Urocanate  (cytosol)

12. Urocanase, EC 4.2.1.49
   H2O + Urocanate => 4-Imidazolone-5-propanoate  (cytosol)

13. Imidazolonepropionase, EC 3.5.2.7
   4-Imidazolone-5-propanoate + H2O => N-Formimidoyl-L-glutamate  (cytosol)
   Genes: k141_73_48

14. Histidinol dehydrogenase, EC 1.1.1.23
   H2O + L-Histidinol + 2 Nicotinamide adenine dinucleotide => 3 H+ + L-Histidine + 2 Nicotinamide adenine dinucleotide - reduced  (cytosol)
   Genes: k141_50_5

15. Histidinol dehydrogenase step (Histidinal forming)
   L-Histidinol + Nicotinamide adenine dinucleotide <=> H+ + L-histidinal + Nicotinamide adenine dinucleotide - reduced  (cytosol)
   Genes: k141_50_5

16. Histidinol dehydrogenase (histidine forming)
   H2O + L-histidinal + Nicotinamide adenine dinucleotide => 2 H+ + L-Histidine + Nicotinamide adenine dinucleotide - reduced  (cytosol)
   Genes: k141_50_5

Subsystem: Histidine metabolism